Cardiolipin Biosynthesis CL(8:0/13:0/21:0/i-24:0) (SMP0227710)

Organism: Homo sapiens
Category: Metabolite Pathway / Metabolic

Summary:
Cardiolipin (CL) is an important component of the inner mitochondrial membrane where it constitutes about 20% of the total lipid composition. It is essential for the optimal function of numerous enzymes that are involved in mitochondrial energy metabolism (Wikipedia). Cardiolipin biosynthesis occurs mainly in the mitochondria, but there also exists an alternative synthesis route for CDP-diacylglycerol that takes place in the endoplasmic reticulum. This second route may supplement this pathway. All membrane-localized enzymes are coloured dark green in the image. First, dihydroxyacetone phosphate (or glycerone phosphate) from glycolysis is used by the cytosolic enzyme glycerol-3-phosphate dehydrogenase [NAD(+)] to synthesize sn-glycerol 3-phosphate. Second, the mitochondrial outer membrane enzyme glycerol-3-phosphate acyltransferase esterifies an acyl-group to the sn-1 position of sn-glycerol 3-phosphate to form 1-acyl-sn-glycerol 3-phosphate (lysophosphatidic acid or LPA). Third, the enzyme 1-acyl-sn-glycerol-3-phosphate acyltransferase converts LPA into phosphatidic acid (PA or 1,2-diacyl-sn-glycerol 3-phosphate) by esterifying an acyl-group to the sn-2 position of the glycerol backbone. PA is then transferred to the inner mitochondrial membrane to continue cardiolipin synthesis. Fourth, magnesium-dependent phosphatidate cytidylyltransferase catalyzes the conversion of PA into CDP-diacylglycerol. Fifth, CDP-diacylglycerol--glycerol-3-phosphate 3-phosphatidyltransferase synthesizes phosphatidylglycerophosphate (PGP). Sixth, phosphatidylglycerophosphatase and protein-tyrosine phosphatase dephosphorylates PGP to form phosphatidylglycerol (PG). Last, cardiolipin synthase catalyzes the synthesis of cardiolipin by transferring a phosphatidyl group from a second CDP-diacylglycerol to PG. It requires a divalent metal cation cofactor.

References:
PMID 16678169, PMID 21173190, PMID 22409430, PMID 16460752, PMID 24549054, PMID 7772607, PMID 14702039